Path2Models BMID000000142218: Tyrosine metabolism
Organism: Streptococcus pneumoniae SPN994038
1 reaction and 2 genes.
The model assigns no subsystems; reactions are grouped by the KEGG pathway of their KEGG reaction, so a group may be only a fragment of its pathway. Arrows are two-way because the pipeline did not curate directions.

1. 3,4-dihydroxyphenylethyleneglycol:NAD+ oxidoreductase, EC 1.1.1.1
   3,4-dihydroxyphenylethyleneglycol + NAD(+) ⇌ H(+) + NADH(2-) + 3,4-dihydroxymandelaldehyde  (intracellular)
   Genes: SPN994038_02970 or SPN994038_17760

Genes: SPN994038_02970, SPN994038_17760